One subsystem of Path2Models BMID000000142475, a genome-scale metabolic model of Lactobacillus casei (strain BD-II): 19 reactions and 20 genes.
The model assigns no subsystems; reactions are grouped by the KEGG pathway of their KEGG reaction, so a group may be only a fragment of its pathway. Arrows are two-way because the pipeline did not curate directions.

1. 2-(Nomega-L-arginino)succinate arginine-lyase (fumarate-forming), EC 4.3.2.1
   L-argininium(1+) + fumarate(2-) <-> (N(omega)-L-arginino)succinate(1-)  (intracellular)
   Genes: LCBD_3037
   KEGG R01086

2. L-Citrulline:L-aspartate ligase (AMP-forming), EC 6.3.4.5
   H(+) + diphosphate(3-) + AMP + (N(omega)-L-arginino)succinate(1-) <-> L-citrulline zwitterion + ATP + L-aspartate(1-)  (intracellular)
   Genes: LCBD_3036
   KEGG R01954

3. L-Glutamate:ammonia ligase (ADP-forming), EC 6.3.1.2
   H(+) + L-glutamine zwitterion + ADP + phosphate <-> NH4(+) + ATP + L-glutamate  (intracellular)
   Genes: LCBD_0504 or LCBD_1853
   KEGG R00253

4. L-Glutamate:NADP+ oxidoreductase (deaminating), EC 1.4.1.13, 1.4.1.2, 1.4.1.3, 1.4.1.4
   H2O + NADP(+) + L-glutamate <-> H(+) + NH4(+) + 2-oxoglutarate + NADPH  (intracellular)
   Genes: LCBD_0697 or LCBD_2732 or LCBD_2733
   KEGG R00248

5. L-glutamate:NAD+ oxidoreductase (deaminating), EC 1.4.1.2, 1.4.1.3, 1.4.1.4
   H2O + NAD(+) + L-glutamate <-> H(+) + NADH(2-) + NH4(+) + 2-oxoglutarate  (intracellular)
   Genes: LCBD_0697 or LCBD_2732 or LCBD_2733
   KEGG R00243

6. L-Proline:NAD+ 5-oxidoreductase, EC 1.5.1.2, 1.5.99.8
   H(+) + H(+) + NADH(2-) + (S)-1-pyrroline-5-carboxylate <-> L-proline + NAD(+)  (intracellular)
   Genes: LCBD_2006
   KEGG R01248

7. trans-4-Hydroxy-L-proline:NAD+ 5-oxidoreductase, EC 1.5.1.12, 1.5.1.2
   H(+) + H(+) + NADH(2-) + 1-pyrroline-3-hydroxy-5-carboxylate <-> NAD(+) + trans-4-hydroxy-L-proline zwitterion  (intracellular)
   Genes: LCBD_2006
   KEGG R03291

8. trans-4-Hydroxy-L-proline:NADP+ 5-oxidoreductase, EC 1.5.1.12, 1.5.1.2
   H(+) + H(+) + NADPH + 1-pyrroline-3-hydroxy-5-carboxylate <-> NADP(+) + trans-4-hydroxy-L-proline zwitterion  (intracellular)
   Genes: LCBD_2006
   KEGG R03293

9. trans-4-Hydroxy-L-proline:(acceptor) oxidoreductase, EC 1.5.-.-, 1.5.1.12, 1.5.99.8
   H(+) + FADH2 + 1-pyrroline-3-hydroxy-5-carboxylate <-> trans-4-hydroxy-L-proline zwitterion + FAD  (intracellular)
   Genes: LCBD_2006
   KEGG R03295

10. L-Proline:NADP+ 5-oxidoreductase, EC 1.5.1.2
   2 H(+) + (S)-1-pyrroline-5-carboxylate + NADPH <-> L-proline + NADP(+)  (intracellular)
   Genes: LCBD_2006
   KEGG R01251

11. L-glutamate-5-semialdehyde:NADP+ 5-oxidoreductase (phosphorylating), EC 1.2.1.41
   H(+) + L-gamma-glutamyl phosphate(2-) + NADPH <-> L-glutamic 5-semialdehyde zwitterion + NADP(+) + phosphate  (intracellular)
   Genes: LCBD_2540
   KEGG R03313

12. R00135, EC 3.4.11.5
   H2O + a peptide <-> L-proline + a peptide  (intracellular)
   Genes: LCBD_0827 or LCBD_2137 or LCBD_2782
   KEGG R00135

13. L-ornithine ammonia-lyase (cyclizing; L-proline-forming), EC 4.3.1.12
   L-ornithinium(1+) <-> L-proline + NH4(+)  (intracellular)
   Genes: LCBD_0355
   KEGG R00671

14. 4-Guanidinobutanamide amidohydrolase, EC 3.5.1.4
   H2O + 4-guanidiniumylbutanamide(1+) <-> 4-guanidinobutanoic acid zwitterion + NH4(+)  (intracellular)
   Genes: LCBD_2462
   KEGG R03180

15. L-Glutamine amidohydrolase, EC 1.4.1.13, 1.4.7.1, 3.5.1.2, 3.5.1.38, 4.3.3.6, 6.3.5.4, 6.3.5.5
   H2O + L-glutamine zwitterion <-> NH4(+) + L-glutamate  (intracellular)
   Genes: LCBD_0504 or LCBD_1853
   KEGG R00256

16. ATP:L-glutamate 5-phosphotransferase, EC 2.7.2.11
   ATP + L-glutamate <-> L-gamma-glutamyl phosphate(2-) + ADP  (intracellular)
   Genes: LCBD_2541
   KEGG R00239

17. L-proline:(acceptor) oxidoreductase, EC 1.5.99.8
   H(+) + AH2 + (S)-1-pyrroline-5-carboxylate <-> L-proline + an oxidized electron acceptor  (intracellular)
   Genes: LCBD_2006
   KEGG R01253

18. D-4-Hydroxy-2-oxoglutarate glyoxylate-lyase, EC 4.1.1.3, 4.1.2.14, 4.1.3.16
   pyruvate + glyoxylate <-> D-4-hydroxy-2-oxoglutarate  (intracellular)
   Genes: LCBD_2048 or LCBD_2055 or LCBD_0052 or LCBD_2889
   KEGG R00471

19. L-ornithine carboxy-lyase (putrescine-forming), EC 4.1.1.17
   H(+) + L-ornithinium(1+) <-> putrescine + CO(2)  (intracellular)
   Genes: LCBD_1855
   KEGG R00670

Subsystem: Arginine and proline metabolism